Transport, periplasmatic in Escherichia coli MS 196 1 (part 5 of 6)
Subsystem of AGORA2 Escherichia coli MS 196 1, a genome-scale metabolic model of Escherichia coli MS 196 1, version 2.01. It holds 1161 reactions.

776. mannitol transport via PEP:Pyr PTS, periplasmatic (MNLptspp)
   D-Mannitol [periplasm] + Phosphoenolpyruvate [cytosol] -> D-Mannitol 1-phosphate [cytosol] + Pyruvate [cytosol]

777. 3-(n-Morpholino)Propanesulfonic Acid diffusion extracellular to periplasm (MOPStex)
   3-(n-Morpholino)Propanesulfonic Acid [extracellular space] <-> 3-(n-Morpholino)Propanesulfonic Acid [periplasm]

778. MOPS transport via ABC system, periplasmatic (MOPSabcpp)
   ATP [cytosol] + Water [cytosol] + 3-(n-Morpholino)Propanesulfonic Acid [periplasm] -> ADP [cytosol] + proton [cytosol] + 3-(n-Morpholino)Propanesulfonic Acid [cytosol] + hydrogenphosphate [cytosol]

779. Menaquinone 7 secretion, periplasmatic (MQN7tepp)
   Menaquinone 7 [cytosol] -> Menaquinone 7 [periplasm]

780. Menaquinone 7 diffusion extracellular to periplasm (MQN7tex)
   Menaquinone 7 [extracellular space] <-> Menaquinone 7 [periplasm]

781. Morphine 3-Glucuronide diffusion extracellular to periplasm (MRPHN_3GLCtex)
   Morphine 3-Glucuronide [extracellular space] <-> Morphine 3-Glucuronide [periplasm]

782. Glucuronate transport in via proton symport Morphine 3-Glucuronide, periplasmatic (MRPHN_3GLCt2pp)
   proton [periplasm] + Morphine 3-Glucuronide [periplasm] -> proton [cytosol] + Morphine 3-Glucuronide [cytosol]

783. Morphine 6-Glucuronide diffusion extracellular to periplasm (MRPHN_6GLCtex)
   Morphine 6-Glucuronide [extracellular space] <-> Morphine 6-Glucuronide [periplasm]

784. Glucuronate transport in via proton symport Morphine 6-Glucuronide, periplasmatic (MRPHN_6GLCt2pp)
   proton [periplasm] + Morphine 6-Glucuronide [periplasm] -> proton [cytosol] + Morphine 6-Glucuronide [cytosol]

785. beta-glucuronidase reaction product export Morphine, periplasmatic (MRPHNtepp)
   Morphine [cytosol] -> Morphine [periplasm]

786. Morphine diffusion extracellular to periplasm (MRPHNtex)
   Morphine [extracellular space] <-> Morphine [periplasm]

787. methanesulfonate diffusion extracellular to periplasm (MSO3tex)
   methanesulfonate [extracellular space] <-> methanesulfonate [periplasm]

788. methanesulfonate transport via ABC system (periplasm), periplasmatic (MSO3abcpp)
   ATP [cytosol] + Water [cytosol] + methanesulfonate [periplasm] -> ADP [cytosol] + proton [cytosol] + methanesulfonate [cytosol] + hydrogenphosphate [cytosol]

789. Transport of Thf, Extracellular , periplasmatic (MTHFTepp)
   5-Methyltetrahydrofolate [cytosol] -> 5-Methyltetrahydrofolate [periplasm]

790. Metronidazole Beta-D-Glucuronide diffusion extracellular to periplasm (MTZ_GLCtex)
   Metronidazole Beta-D-Glucuronide [extracellular space] <-> Metronidazole Beta-D-Glucuronide [periplasm]

791. Glucuronate transport in via proton symport Metronidazole Beta-D-Glucuronide, periplasmatic (MTZ_GLCt2pp)
   proton [periplasm] + Metronidazole Beta-D-Glucuronide [periplasm] -> proton [cytosol] + Metronidazole Beta-D-Glucuronide [cytosol]

792. beta-glucuronidase reaction product export Metronidazole, periplasmatic (MTZtepp)
   Metronidazole [cytosol] -> Metronidazole [periplasm]

793. Metronidazole diffusion extracellular to periplasm (MTZtex)
   Metronidazole [extracellular space] <-> Metronidazole [periplasm]

794. Sodium diffusion extracellular to periplasm (NA1tex)
   Sodium [extracellular space] <-> Sodium [periplasm]

795. Nicotinic acid transport by proton symport reversible, periplasmatic (NACt2rpp)
   proton [cytosol] + Nicotinate [cytosol] <-> proton [periplasm] + Nicotinate [periplasm]

796. Nicotinate diffusion extracellular to periplasm (NACtex)
   Nicotinate [extracellular space] <-> Nicotinate [periplasm]

797. Sodium Proton Antiporter (H:Na Is 1:1), periplasmatic (NAt3_1pp)
   proton [periplasm] + Sodium [cytosol] <-> proton [cytosol] + Sodium [periplasm]

798. Nicotinamide transport by proton symport reversible, periplasmatic (NCAMt2rpp)
   proton [cytosol] + Nicotinamide [cytosol] <-> proton [periplasm] + Nicotinamide [periplasm]

799. Nicotinamide diffusion extracellular to periplasm (NCAMtex)
   Nicotinamide [extracellular space] <-> Nicotinamide [periplasm]

800. Nitrosochloramphenicol diffusion extracellular to periplasm (NCHLPHNCLtex)
   Nitrosochloramphenicol [extracellular space] <-> Nitrosochloramphenicol [periplasm]

801. Transport of Ammonium ion, periplasmatic (NH4tbpp)
   Ammonium [periplasm] <-> Ammonium [cytosol]

802. Ammonium diffusion extracellular to periplasm (NH4tex)
   Ammonium [extracellular space] <-> Ammonium [periplasm]

803. NMN diffusion extracellular to periplasm (NMNtex)
   NMN [extracellular space] <-> NMN [periplasm]

804. NMN permease, periplasmatic (NMNPpp)
   NMN [periplasm] -> NMN [cytosol]

805. Nitrite diffusion extracellular to periplasm (NO2tex)
   Nitrite [extracellular space] <-> Nitrite [periplasm]

806. nitrite transport in via proton symport, irreversible, periplasmatic (NO2t2pp)
   proton [periplasm] + Nitrite [periplasm] -> proton [cytosol] + Nitrite [cytosol]

807. nitrate transport in via nitrite antiport, periplasmatic (NO3t7pp)
   Nitrite [cytosol] + Nitrate [periplasm] -> Nitrite [periplasm] + Nitrate [cytosol]

808. Nitrate diffusion extracellular to periplasm (NO3tex)
   Nitrate [extracellular space] <-> Nitrate [periplasm]

809. nitrate transport via ABC system, periplasmatic (NO3abcpp), EC 3.6.3.26
   ATP [cytosol] + Water [cytosol] + Nitrate [periplasm] -> ADP [cytosol] + proton [cytosol] + Nitrate [cytosol] + hydrogenphosphate [cytosol]

810. Nisoldipine (M5) Glucuronide diffusion extracellular to periplasm (NSLDP_M5_GLCtex)
   Nisoldipine (M5) Glucuronide [extracellular space] <-> Nisoldipine (M5) Glucuronide [periplasm]

811. Glucuronate transport in via proton symport Nisoldipine (M5) Glucuronide, periplasmatic (NSLDP_M5_GLCt2pp)
   proton [periplasm] + Nisoldipine (M5) Glucuronide [periplasm] -> proton [cytosol] + Nisoldipine (M5) Glucuronide [cytosol]

812. beta-glucuronidase reaction product export Nisoldipine (M5), periplasmatic (NSLDP_M5tepp)
   Nisoldipine (M5) [cytosol] -> Nisoldipine (M5) [periplasm]

813. Nisoldipine (M5) diffusion extracellular to periplasm (NSLDP_M5tex)
   Nisoldipine (M5) [extracellular space] <-> Nisoldipine (M5) [periplasm]

814. Norverapamil Glucuronide diffusion extracellular to periplasm (NVERP_GLCtex)
   Norverapamil Glucuronide [extracellular space] <-> Norverapamil Glucuronide [periplasm]

815. Glucuronate transport in via proton symport Norverapamil Glucuronide, periplasmatic (NVERP_GLCt2pp)
   proton [periplasm] + Norverapamil Glucuronide [periplasm] -> proton [cytosol] + Norverapamil Glucuronide [cytosol]

816. Norverapamil diffusion extracellular to periplasm (NVERPtex)
   Norverapamil [extracellular space] <-> Norverapamil [periplasm]

817. Nitrazepam, Benzalin, Neozepam diffusion extracellular to periplasm (NZPtex)
   Nitrazepam, Benzalin, Neozepam [extracellular space] <-> Nitrazepam, Benzalin, Neozepam [periplasm]

818. N-Hydroxylated Phenacetin Glucuronide diffusion extracellular to periplasm (N_OH_PHTN_GLCtex)
   N-Hydroxylated Phenacetin Glucuronide [extracellular space] <-> N-Hydroxylated Phenacetin Glucuronide [periplasm]

819. Glucuronate transport in via proton symport N-Hydroxylated Phenacetin Glucuronide, periplasmatic (N_OH_PHTN_GLCt2pp)
   N-Hydroxylated Phenacetin Glucuronide [periplasm] + proton [periplasm] -> N-Hydroxylated Phenacetin Glucuronide [cytosol] + proton [cytosol]

820. beta-glucuronidase reaction product export N-Hydroxylated Phenacetin, periplasmatic (N_OH_PHTNtepp)
   N-Hydroxylated Phenacetin [cytosol] -> N-Hydroxylated Phenacetin [periplasm]

821. N-Hydroxylated Phenacetin diffusion extracellular to periplasm (N_OH_PHTNtex)
   N-Hydroxylated Phenacetin [extracellular space] <-> N-Hydroxylated Phenacetin [periplasm]

822. O2 transport in via diffusion, periplasmatic (O2t5ipp)
   O2 [periplasm] -> O2 [cytosol]

823. O2 diffusion extracellular to periplasm (O2tex)
   O2 [extracellular space] <-> O2 [periplasm]

824. octadecanoate (n-C18:0) diffusion extracellular to periplasm (OCDCAtex)
   octadecanoate (n-C18:0) [extracellular space] <-> octadecanoate (n-C18:0) [periplasm]

825. Octadecanoate transport via proton symport, periplasmatic (OCDCAt2pp)
   proton [periplasm] + octadecanoate (n-C18:0) [periplasm] -> proton [cytosol] + octadecanoate (n-C18:0) [cytosol]

826. O-Desmethylepigalantamine Glucuronide diffusion extracellular to periplasm (ODSM_EGLTMN_GLCtex)
   O-Desmethylepigalantamine Glucuronide [extracellular space] <-> O-Desmethylepigalantamine Glucuronide [periplasm]

827. Glucuronate transport in via proton symport O-Desmethylepigalantamine Glucuronide, periplasmatic (ODSM_EGLTMN_GLCt2pp)
   proton [periplasm] + O-Desmethylepigalantamine Glucuronide [periplasm] -> proton [cytosol] + O-Desmethylepigalantamine Glucuronide [cytosol]

828. beta-glucuronidase reaction product export O-Desmethylepigalantamine, periplasmatic (ODSM_EGLTMNtepp)
   O-Desmethylepigalantamine [cytosol] -> O-Desmethylepigalantamine [periplasm]

829. O-Desmethylepigalantamine diffusion extracellular to periplasm (ODSM_EGLTMNtex)
   O-Desmethylepigalantamine [extracellular space] <-> O-Desmethylepigalantamine [periplasm]

830. O-Desmethylgalantamine Glucuronide diffusion extracellular to periplasm (ODSM_GLTMN_GLCtex)
   O-Desmethylgalantamine Glucuronide [extracellular space] <-> O-Desmethylgalantamine Glucuronide [periplasm]

831. Glucuronate transport in via proton symport O-Desmethylgalantamine Glucuronide, periplasmatic (ODSM_GLTMN_GLCt2pp)
   proton [periplasm] + O-Desmethylgalantamine Glucuronide [periplasm] -> proton [cytosol] + O-Desmethylgalantamine Glucuronide [cytosol]

832. beta-glucuronidase reaction product export O-Desmethylgalantamine, periplasmatic (ODSM_GLTMNtepp)
   O-Desmethylgalantamine [cytosol] -> O-Desmethylgalantamine [periplasm]

833. O-Desmethylgalantamine diffusion extracellular to periplasm (ODSM_GLTMNtex)
   O-Desmethylgalantamine [extracellular space] <-> O-Desmethylgalantamine [periplasm]

834. Etravarine Monohydroxylated Glucuronide (M7) diffusion extracellular to periplasm (OH_ETR_GLCtex)
   Etravarine Monohydroxylated Glucuronide (M7) [extracellular space] <-> Etravarine Monohydroxylated Glucuronide (M7) [periplasm]

835. Glucuronate transport in via proton symport Etravarine Monohydroxylated Glucuronide (M7), periplasmatic (OH_ETR_GLCt2pp)
   proton [periplasm] + Etravarine Monohydroxylated Glucuronide (M7) [periplasm] -> proton [cytosol] + Etravarine Monohydroxylated Glucuronide (M7) [cytosol]

836. beta-glucuronidase reaction product export Etravarine Monohydroxylated (M1  M2  M3), periplasmatic (OH_ETRtepp)
   Etravarine Monohydroxylated (M1, M2, M3) [cytosol] -> Etravarine Monohydroxylated (M1, M2, M3) [periplasm]

837. Etravarine Monohydroxylated (M1, M2, M3) diffusion extracellular to periplasm (OH_ETRtex)
   Etravarine Monohydroxylated (M1, M2, M3) [extracellular space] <-> Etravarine Monohydroxylated (M1, M2, M3) [periplasm]

838. Phenobarbital O-Glucuronide diffusion extracellular to periplasm (OH_PBL_GLCtex)
   Phenobarbital O-Glucuronide [extracellular space] <-> Phenobarbital O-Glucuronide [periplasm]

839. Glucuronate transport in via proton symport Phenobarbital O-Glucuronide, periplasmatic (OH_PBL_GLCt2pp)
   proton [periplasm] + Phenobarbital O-Glucuronide [periplasm] -> proton [cytosol] + Phenobarbital O-Glucuronide [cytosol]

840. beta-glucuronidase reaction product export P-Hydroxyphenobarbital, periplasmatic (OH_PBLtepp)
   P-Hydroxyphenobarbital [cytosol] -> P-Hydroxyphenobarbital [periplasm]

841. P-Hydroxyphenobarbital diffusion extracellular to periplasm (OH_PBLtex)
   P-Hydroxyphenobarbital [extracellular space] <-> P-Hydroxyphenobarbital [periplasm]

842. Oxalate secretion by diffusion, periplasmatic (OXAtepp)
   oxalate(2-) [cytosol] -> oxalate(2-) [periplasm]

843. oxalate(2-) diffusion extracellular to periplasm (OXAtex)
   oxalate(2-) [extracellular space] <-> oxalate(2-) [periplasm]

844. phenylacetate diffusion extracellular to periplasm (PACtex)
   phenylacetate [extracellular space] <-> phenylacetate [periplasm]

845. phenylacetate transport in via proton symporter, periplasmatic (PACt2rpp)
   proton [periplasm] + phenylacetate [periplasm] <-> proton [cytosol] + phenylacetate [cytosol]

846. Lead diffusion extracellular to periplasm (PBtex)
   Lead [extracellular space] <-> Lead [periplasm]

847. Lead (Pb+2) ABC transporter, periplasmatic (PBtpp)
   ATP [cytosol] + Water [cytosol] + Lead [cytosol] -> ADP [cytosol] + proton [cytosol] + Lead [periplasm] + hydrogenphosphate [cytosol]

848. p-Cresol diffusion extracellular to periplasm (PCRESOLtex)
   p-Cresol [extracellular space] <-> p-Cresol [periplasm]

849. p-cresol transport via proton symport, periplasmatic (PCRESOLt2rpp)
   proton [periplasm] + p-Cresol [periplasm] <-> proton [cytosol] + p-Cresol [cytosol]

850. Protoheme diffusion extracellular to periplasm (PHEMEtex)
   Protoheme [extracellular space] <-> Protoheme [periplasm]

851. Heme transport via ABC system, periplasmatic (HEMEtipp)
   ATP [cytosol] + Water [cytosol] + Protoheme [periplasm] -> ADP [cytosol] + proton [cytosol] + Protoheme [cytosol] + hydrogenphosphate [cytosol]

852. L-phenylalanine diffusion extracellular to periplasm (PHE_Ltex)
   L-phenylalanine [extracellular space] <-> L-phenylalanine [periplasm]

853. L-phenylalanine transport via proton symport, periplasmatic (PHEt2pp)
   proton [periplasm] + L-phenylalanine [periplasm] -> proton [cytosol] + L-phenylalanine [cytosol]

854. Transport of L-Phenylalanine  via Diffusion, periplasmatic (PHEtecpp)
   L-phenylalanine [periplasm] <-> L-phenylalanine [cytosol]

855. 3-(3-Hydroxyphenyl)Propionate Glucuronide diffusion extracellular to periplasm (PHPPA_GLCtex)
   3-(3-Hydroxyphenyl)Propionate Glucuronide [extracellular space] <-> 3-(3-Hydroxyphenyl)Propionate Glucuronide [periplasm]

856. Glucuronate transport in via proton symport 3-(3-Hydroxyphenyl)Propionate Glucuronide, periplasmatic (PHPPA_GLCt2pp)
   proton [periplasm] + 3-(3-Hydroxyphenyl)Propionate Glucuronide [periplasm] -> proton [cytosol] + 3-(3-Hydroxyphenyl)Propionate Glucuronide [cytosol]

857. beta-glucuronidase reaction product export 3-(3-hydroxyphenyl)propionate, periplasmatic (PHPPAtepp)
   p-hydroxyphenylpropionic acid [cytosol] -> p-hydroxyphenylpropionic acid [periplasm]

858. p-hydroxyphenylpropionic acid diffusion extracellular to periplasm (PHPPAtex)
   p-hydroxyphenylpropionic acid [extracellular space] <-> p-hydroxyphenylpropionic acid [periplasm]

859. Phenacetin Glucuronide diffusion extracellular to periplasm (PHTN_GLCtex)
   Phenacetin Glucuronide [extracellular space] <-> Phenacetin Glucuronide [periplasm]

860. Glucuronate transport in via proton symport Phenacetin Glucuronide, periplasmatic (PHTN_GLCt2pp)
   proton [periplasm] + Phenacetin Glucuronide [periplasm] -> proton [cytosol] + Phenacetin Glucuronide [cytosol]

861. Pimelate diffusion extracellular to periplasm (PIMEtex)
   Pimelate [extracellular space] <-> Pimelate [periplasm]

862. pimelate transport via diffusion, reversible, periplasmatic (PIMEtrpp)
   Pimelate [periplasm] <-> Pimelate [cytosol]

863. phosphate transport via ABC system, periplasmatic (PIabcpp)
   ATP [cytosol] + Water [cytosol] + hydrogenphosphate [periplasm] -> ADP [cytosol] + proton [cytosol] + 2 hydrogenphosphate [cytosol]

864. PIt6b irreversible, periplasmatic (PIt6bipp)
   proton [periplasm] + hydrogenphosphate [periplasm] -> proton [cytosol] + hydrogenphosphate [cytosol]

865. PIt7ir, periplasmatic (PIt7irpp)
   3 Sodium [periplasm] + hydrogenphosphate [periplasm] -> 3 Sodium [cytosol] + hydrogenphosphate [cytosol]

866. hydrogenphosphate diffusion extracellular to periplasm (PItex)
   hydrogenphosphate [extracellular space] <-> hydrogenphosphate [periplasm]

867. (R)-Pantothenate diffusion extracellular to periplasm (PNTO_Rtex)
   (R)-Pantothenate [extracellular space] <-> (R)-Pantothenate [periplasm]

868. Pantothenate sodium symporter, periplasmatic (PNTOt4pp)
   Sodium [periplasm] + (R)-Pantothenate [periplasm] -> Sodium [cytosol] + (R)-Pantothenate [cytosol]

869. Propionate transport via proton symport reversible, periplasmatic (PPAt2rpp)
   proton [cytosol] + Propionate [cytosol] <-> proton [periplasm] + Propionate [periplasm]

870. propionate diffusion extracellular to periplasm (PPAtex)
   Propionate [extracellular space] <-> Propionate [periplasm]

871. Diphosphate exporter, periplasmatic (PPItepp)
   Diphosphate [cytosol] -> Diphosphate [periplasm]

872. Diphosphate diffusion extracellular to periplasm (PPItex)
   Diphosphate [extracellular space] <-> Diphosphate [periplasm]

873. Phenylpropanoate diffusion extracellular to periplasm (PPPNtex)
   Phenylpropanoate [extracellular space] <-> Phenylpropanoate [periplasm]

874. 3-phenylpropionate transport via proton symport, reversible, periplasmatic (PPPNt2rpp)
   proton [periplasm] + Phenylpropanoate [periplasm] <-> proton [cytosol] + Phenylpropanoate [cytosol]

875. Probenecid Acyl Beta-D-Glucuronide diffusion extracellular to periplasm (PROB_GLCtex)
   Probenecid Acyl Beta-D-Glucuronide [extracellular space] <-> Probenecid Acyl Beta-D-Glucuronide [periplasm]

876. Glucuronate transport in via proton symport Probenecid Acyl Beta-D-Glucuronide, periplasmatic (PROB_GLCt2pp)
   proton [periplasm] + Probenecid Acyl Beta-D-Glucuronide [periplasm] -> proton [cytosol] + Probenecid Acyl Beta-D-Glucuronide [cytosol]

877. beta-glucuronidase reaction product export Probenecid, periplasmatic (PROBtepp)
   Probenecid [cytosol] -> Probenecid [periplasm]

878. Probenecid diffusion extracellular to periplasm (PROBtex)
   Probenecid [extracellular space] <-> Probenecid [periplasm]

879. Prontosil Glucuronide diffusion extracellular to periplasm (PRONT_GLCtex)
   Prontosil Glucuronide [extracellular space] <-> Prontosil Glucuronide [periplasm]

880. Glucuronate transport in via proton symport Prontosil Glucuronide, periplasmatic (PRONT_GLCt2pp)
   proton [periplasm] + Prontosil Glucuronide [periplasm] -> proton [cytosol] + Prontosil Glucuronide [cytosol]

881. beta-glucuronidase reaction product export Prontosil, periplasmatic (PRONTtepp)
   Prontosil [cytosol] -> Prontosil [periplasm]

882. Prontosil diffusion extracellular to periplasm (PRONTtex)
   Prontosil [extracellular space] <-> Prontosil [periplasm]

883. Propranolol Glucuronide diffusion extracellular to periplasm (PROPL_GLCtex)
   Propranolol Glucuronide [extracellular space] <-> Propranolol Glucuronide [periplasm]

884. Glucuronate transport in via proton symport Propranolol Glucuronide, periplasmatic (PROPL_GLCt2pp)
   proton [periplasm] + Propranolol Glucuronide [periplasm] -> proton [cytosol] + Propranolol Glucuronide [cytosol]

885. beta-glucuronidase reaction product export Propranolol, periplasmatic (PROPLtepp)
   Propranolol [cytosol] -> Propranolol [periplasm]

886. Propranolol diffusion extracellular to periplasm (PROPLtex)
   Propranolol [extracellular space] <-> Propranolol [periplasm]

887. L-proline diffusion extracellular to periplasm (PRO_Ltex)
   L-proline [extracellular space] <-> L-proline [periplasm]

888. Transport of Proline via Pat4, periplasmatic (PROPAT4tepp)
   L-proline [periplasm] <-> L-proline [cytosol]

889. L-proline transport via ABC system, periplasmatic (PROabcpp)
   ATP [cytosol] + Water [cytosol] + L-proline [periplasm] -> ADP [cytosol] + proton [cytosol] + hydrogenphosphate [cytosol] + L-proline [cytosol]

890. L proline transport in via proton symport, periplasmatic (PROt2pp)
   proton [periplasm] + L-proline [periplasm] -> proton [cytosol] + L-proline [cytosol]

891. Na+/Proline-L Symporter, periplasmatic (PROt4pp)
   Sodium [periplasm] + L-proline [periplasm] -> Sodium [cytosol] + L-proline [cytosol]

892. Paroxetine Mii Glucuronide diffusion extracellular to periplasm (PRX_MII_GLCtex)
   Paroxetine Mii Glucuronide [extracellular space] <-> Paroxetine Mii Glucuronide [periplasm]

893. Glucuronate transport in via proton symport Paroxetine Mii Glucuronide, periplasmatic (PRX_MII_GLCt2pp)
   proton [periplasm] + Paroxetine Mii Glucuronide [periplasm] -> proton [cytosol] + Paroxetine Mii Glucuronide [cytosol]

894. beta-glucuronidase reaction product export Paroxetine Mii, periplasmatic (PRX_MIItepp)
   Paroxetine Mii [cytosol] -> Paroxetine Mii [periplasm]

895. Paroxetine Mii diffusion extracellular to periplasm (PRX_MIItex)
   Paroxetine Mii [extracellular space] <-> Paroxetine Mii [periplasm]

896. Paroxetine Mi Glucuronide diffusion extracellular to periplasm (PRX_MI_GLCtex)
   Paroxetine Mi Glucuronide [extracellular space] <-> Paroxetine Mi Glucuronide [periplasm]

897. Glucuronate transport in via proton symport Paroxetine Mi Glucuronide, periplasmatic (PRX_MI_GLCt2pp)
   proton [periplasm] + Paroxetine Mi Glucuronide [periplasm] -> proton [cytosol] + Paroxetine Mi Glucuronide [cytosol]

898. beta-glucuronidase reaction product export Paroxetine Mi, periplasmatic (PRX_MItepp)
   Paroxetine Mi [cytosol] -> Paroxetine Mi [periplasm]

899. Paroxetine Mi diffusion extracellular to periplasm (PRX_MItex)
   Paroxetine Mi [extracellular space] <-> Paroxetine Mi [periplasm]

900. pitavastatin-glucuronide diffusion extracellular to periplasm (PTVSTGLUCtex)
   pitavastatin-glucuronide [extracellular space] <-> pitavastatin-glucuronide [periplasm]

901. Glucuronate transport in via proton symport pitavastatin-glucuronide, periplasmatic (PTVSTGLUCt2pp)
   proton [periplasm] + pitavastatin-glucuronide [periplasm] -> proton [cytosol] + pitavastatin-glucuronide [cytosol]

902. beta-glucuronidase reaction product export pitavastatin, periplasmatic (PTVSTtepp)
   pitavastatin [cytosol] -> pitavastatin [periplasm]

903. pitavastatin diffusion extracellular to periplasm (PTVSTtex)
   pitavastatin [extracellular space] <-> pitavastatin [periplasm]

904. pravastatin glucuronide diffusion extracellular to periplasm (PVSGLUCtex)
   pravastatin glucuronide [extracellular space] <-> pravastatin glucuronide [periplasm]

905. Glucuronate transport in via proton symport pravastatin glucuronide, periplasmatic (PVSGLUCt2pp)
   proton [periplasm] + pravastatin glucuronide [periplasm] -> proton [cytosol] + pravastatin glucuronide [cytosol]

906. beta-glucuronidase reaction product export pravastatin, periplasmatic (PVStepp)
   pravastatin [cytosol] -> pravastatin [periplasm]

907. pravastatin diffusion extracellular to periplasm (PVStex)
   pravastatin [extracellular space] <-> pravastatin [periplasm]

908. Pyridoxamine diffusion extracellular to periplasm (PYDAMtex)
   Pyridoxamine [extracellular space] <-> Pyridoxamine [periplasm]

909. Pyridoxamine transport via ECF transporter, periplasmatic (PYDAMabcpp)
   ATP [cytosol] + Water [cytosol] + Pyridoxamine [periplasm] -> ADP [cytosol] + proton [cytosol] + hydrogenphosphate [cytosol] + Pyridoxamine [cytosol]

910. Pyridoxine diffusion extracellular to periplasm (PYDXNtex)
   Pyridoxine [extracellular space] <-> Pyridoxine [periplasm]

911. Pyridoxine transport via ECF transporter, periplasmatic (PYDXNabcpp)
   ATP [cytosol] + Water [cytosol] + Pyridoxine [periplasm] -> ADP [cytosol] + proton [cytosol] + hydrogenphosphate [cytosol] + Pyridoxine [cytosol]

912. Pyridoxal diffusion extracellular to periplasm (PYDXtex)
   Pyridoxal [extracellular space] <-> Pyridoxal [periplasm]

913. Pyridoxal transport via ECF transporter, periplasmatic (PYDXabcpp)
   ATP [cytosol] + Water [cytosol] + Pyridoxal [periplasm] -> ADP [cytosol] + proton [cytosol] + hydrogenphosphate [cytosol] + Pyridoxal [cytosol]

914. Lactam N-Glucuronide Of R406 diffusion extracellular to periplasm (R406_GLCtex)
   Lactam N-Glucuronide Of R406 [extracellular space] <-> Lactam N-Glucuronide Of R406 [periplasm]

915. Glucuronate transport in via proton symport Lactam N-Glucuronide Of R406, periplasmatic (R406_GLCt2pp)
   proton [periplasm] + Lactam N-Glucuronide Of R406 [periplasm] -> proton [cytosol] + Lactam N-Glucuronide Of R406 [cytosol]

916. beta-glucuronidase reaction product export R406, periplasmatic (R406tepp)
   R406 [cytosol] -> R406 [periplasm]

917. R406 diffusion extracellular to periplasm (R406tex)
   R406 [extracellular space] <-> R406 [periplasm]

918. Glucuronide R529 diffusion extracellular to periplasm (R529_GLCtex)
   Glucuronide R529 [extracellular space] <-> Glucuronide R529 [periplasm]

919. Glucuronate transport in via proton symport Glucuronide R529, periplasmatic (R529_GLCt2pp)
   proton [periplasm] + Glucuronide R529 [periplasm] -> proton [cytosol] + Glucuronide R529 [cytosol]

920. beta-glucuronidase reaction product export R529, periplasmatic (R529tepp)
   R529 [cytosol] -> R529 [periplasm]

921. R529 diffusion extracellular to periplasm (R529tex)
   R529 [extracellular space] <-> R529 [periplasm]

922. R788 (Fostamatinib) diffusion extracellular to periplasm (R788tex)
   R788 (Fostamatinib) [extracellular space] <-> R788 (Fostamatinib) [periplasm]

923. regorafenib-N-?î?Ö-glucuronide diffusion extracellular to periplasm (REGFNB_GLCtex)
   regorafenib-N-ß-glucuronide [extracellular space] <-> regorafenib-N-ß-glucuronide [periplasm]

924. Glucuronate transport in via proton symport regorafenib-glucuronide, periplasmatic (REGFNB_GLCt2pp)
   proton [periplasm] + regorafenib-N-ß-glucuronide [periplasm] -> proton [cytosol] + regorafenib-N-ß-glucuronide [cytosol]

925. beta-glucuronidase reaction product export regorafenib, periplasmatic (REGFNBtepp)
   Regorafenib [cytosol] -> Regorafenib [periplasm]

926. Regorafenib diffusion extracellular to periplasm (REGFNBtex)
   Regorafenib [extracellular space] <-> Regorafenib [periplasm]

927. Repaglinide Acyl-Beta-D-Glucuronide diffusion extracellular to periplasm (REP_GLCtex)
   Repaglinide Acyl-Beta-D-Glucuronide [extracellular space] <-> Repaglinide Acyl-Beta-D-Glucuronide [periplasm]

928. Glucuronate transport in via proton symport Repaglinide Acyl-Beta-D-Glucuronide, periplasmatic (REP_GLCt2pp)
   proton [periplasm] + Repaglinide Acyl-Beta-D-Glucuronide [periplasm] -> proton [cytosol] + Repaglinide Acyl-Beta-D-Glucuronide [cytosol]

929. beta-glucuronidase reaction product export Repaglinide, periplasmatic (REPtepp)
   Repaglinide [cytosol] -> Repaglinide [periplasm]

930. Repaglinide diffusion extracellular to periplasm (REPtex)
   Repaglinide [extracellular space] <-> Repaglinide [periplasm]

931. Riboflavin diffusion extracellular to periplasm (RIBFLVtex)
   Riboflavin [extracellular space] <-> Riboflavin [periplasm]

932. riboflavin transport in via proton symport reversible, periplasmatic (RIBFLVt2rpp)
   proton [periplasm] + Riboflavin [periplasm] <-> proton [cytosol] + Riboflavin [cytosol]

933. D-ribose diffusion extracellular to periplasm (RIB_Dtex)
   D-ribose [extracellular space] <-> D-ribose [periplasm]

934. D-ribose transport via ABC system, periplasmatic (RIBabcpp), EC 3.6.3.17
   ATP [cytosol] + Water [cytosol] + D-ribose [periplasm] -> ADP [cytosol] + proton [cytosol] + hydrogenphosphate [cytosol] + D-ribose [cytosol]

935. D-ribose transport out via ABC system, periplasmatic (RIBABCtepp)
   ATP [cytosol] + Water [cytosol] + D-ribose [cytosol] -> ADP [cytosol] + proton [cytosol] + hydrogenphosphate [cytosol] + D-ribose [periplasm]

936. L-Rhamnose diffusion extracellular to periplasm (RMNtex)
   L-Rhamnose [extracellular space] <-> L-Rhamnose [periplasm]

937. L-rhamnose transport via proton symport, periplasmatic (RMNt2pp)
   proton [periplasm] + L-Rhamnose [periplasm] <-> proton [cytosol] + L-Rhamnose [cytosol]

938. SKF 104557 Carbamyl Glucuronide diffusion extracellular to periplasm (RPN_104557_CB_GLCtex)
   SKF 104557 Carbamyl Glucuronide [extracellular space] <-> SKF 104557 Carbamyl Glucuronide [periplasm]

939. Glucuronate transport in via proton symport SKF 104557 Carbamyl Glucuronide, periplasmatic (RPN_104557_CB_GLCt2pp)
   proton [periplasm] + SKF 104557 Carbamyl Glucuronide [periplasm] -> proton [cytosol] + SKF 104557 Carbamyl Glucuronide [cytosol]

940. beta-glucuronidase reaction product export SKF 104557  (N-Despropyl Ropinirole), periplasmatic (RPN_104557tepp)
   SKF 104557 (N-Despropyl Ropinirole) [cytosol] -> SKF 104557 (N-Despropyl Ropinirole) [periplasm]

941. SKF 104557  (N-Despropyl Ropinirole) diffusion extracellular to periplasm (RPN_104557tex)
   SKF 104557 (N-Despropyl Ropinirole) [extracellular space] <-> SKF 104557 (N-Despropyl Ropinirole) [periplasm]

942. SKF 96990 Glucuronide diffusion extracellular to periplasm (RPN_96990_GLCtex)
   SKF 96990 Glucuronide [extracellular space] <-> SKF 96990 Glucuronide [periplasm]

943. Glucuronate transport in via proton symport SKF 96990 Glucuronide, periplasmatic (RPN_96990_GLCt2pp)
   proton [periplasm] + SKF 96990 Glucuronide [periplasm] -> proton [cytosol] + SKF 96990 Glucuronide [cytosol]

944. beta-glucuronidase reaction product export SKF 96990, periplasmatic (RPN_96990tepp)
   SKF 96990 [cytosol] -> SKF 96990 [periplasm]

945. SKF 96990 diffusion extracellular to periplasm (RPN_96990tex)
   SKF 96990 [extracellular space] <-> SKF 96990 [periplasm]

946. SKF 89124 Glucuronide diffusion extracellular to periplasm (RPN_OH_GLCtex)
   SKF 89124 Glucuronide [extracellular space] <-> SKF 89124 Glucuronide [periplasm]

947. Glucuronate transport in via proton symport SKF 89124 Glucuronide, periplasmatic (RPN_OH_GLCt2pp)
   proton [periplasm] + SKF 89124 Glucuronide [periplasm] -> proton [cytosol] + SKF 89124 Glucuronide [cytosol]

948. beta-glucuronidase reaction product export Hydroxy Ropinirole, periplasmatic (RPN_OHtepp)
   Hydroxy Ropinirole [cytosol] -> Hydroxy Ropinirole [periplasm]

949. Hydroxy Ropinirole diffusion extracellular to periplasm (RPN_OHtex)
   Hydroxy Ropinirole [extracellular space] <-> Hydroxy Ropinirole [periplasm]

950. rosuvastatin-glucuronide diffusion extracellular to periplasm (RSVGLUCtex)
   rosuvastatin-glucuronide [extracellular space] <-> rosuvastatin-glucuronide [periplasm]

951. Glucuronate transport in via proton symport rosuvastatin-glucuronide, periplasmatic (RSVGLUCt2pp)
   proton [periplasm] + rosuvastatin-glucuronide [periplasm] -> proton [cytosol] + rosuvastatin-glucuronide [cytosol]

952. beta-glucuronidase reaction product export rosuvastatin, periplasmatic (RSVtepp)
   rosuvastatin [cytosol] -> rosuvastatin [periplasm]

953. rosuvastatin diffusion extracellular to periplasm (RSVtex)
   rosuvastatin [extracellular space] <-> rosuvastatin [periplasm]

954. R-6-Hydroxywarfarin Glucuronate diffusion extracellular to periplasm (R_6OH_WARF_GLCtex)
   R-6-Hydroxywarfarin Glucuronate [extracellular space] <-> R-6-Hydroxywarfarin Glucuronate [periplasm]

955. Glucuronate transport in via proton symport R-6-Hydroxywarfarin Glucuronate, periplasmatic (R_6OH_WARF_GLCt2pp)
   R-6-Hydroxywarfarin Glucuronate [periplasm] + proton [periplasm] -> R-6-Hydroxywarfarin Glucuronate [cytosol] + proton [cytosol]

956. beta-glucuronidase reaction product export R-6-Hydroxywarfarin, periplasmatic (R_6OH_WARFtepp)
   R-6-Hydroxywarfarin [cytosol] -> R-6-Hydroxywarfarin [periplasm]

957. R-6-Hydroxywarfarin diffusion extracellular to periplasm (R_6OH_WARFtex)
   R-6-Hydroxywarfarin [extracellular space] <-> R-6-Hydroxywarfarin [periplasm]

958. R-7-Hydroxy Warfarin Glucuronate diffusion extracellular to periplasm (R_7OH_WARF_GLCtex)
   R-7-Hydroxy Warfarin Glucuronate [extracellular space] <-> R-7-Hydroxy Warfarin Glucuronate [periplasm]

959. Glucuronate transport in via proton symport R-7-Hydroxy Warfarin Glucuronate, periplasmatic (R_7OH_WARF_GLCt2pp)
   R-7-Hydroxy Warfarin Glucuronate [periplasm] + proton [periplasm] -> R-7-Hydroxy Warfarin Glucuronate [cytosol] + proton [cytosol]

960. beta-glucuronidase reaction product export R-7-Hydroxywarfarin, periplasmatic (R_7OH_WARFtepp)
   R-7-Hydroxywarfarin [cytosol] -> R-7-Hydroxywarfarin [periplasm]

961. R-7-Hydroxywarfarin diffusion extracellular to periplasm (R_7OH_WARFtex)
   R-7-Hydroxywarfarin [extracellular space] <-> R-7-Hydroxywarfarin [periplasm]

962. R-8-Hydroxywarfarin Glucuronate diffusion extracellular to periplasm (R_8OH_WARF_GLCtex)
   R-8-Hydroxywarfarin Glucuronate [extracellular space] <-> R-8-Hydroxywarfarin Glucuronate [periplasm]

963. Glucuronate transport in via proton symport R-8-Hydroxywarfarin Glucuronate, periplasmatic (R_8OH_WARF_GLCt2pp)
   R-8-Hydroxywarfarin Glucuronate [periplasm] + proton [periplasm] -> R-8-Hydroxywarfarin Glucuronate [cytosol] + proton [cytosol]

964. beta-glucuronidase reaction product export R-8-Hydroxywarfarin, periplasmatic (R_8OH_WARFtepp)
   R-8-Hydroxywarfarin [cytosol] -> R-8-Hydroxywarfarin [periplasm]

965. R-8-Hydroxywarfarin diffusion extracellular to periplasm (R_8OH_WARFtex)
   R-8-Hydroxywarfarin [extracellular space] <-> R-8-Hydroxywarfarin [periplasm]

966. Salicin diffusion extracellular to periplasm (SALCNtex)
   Salicin [extracellular space] <-> Salicin [periplasm]

967. salicin transport via PEP:Pyr PTS, periplasmatic (SALCptspp)
   Phosphoenolpyruvate [cytosol] + Salicin [periplasm] -> Pyruvate [cytosol] + Salicin 6-phosphate [cytosol]

968. D-glucitol diffusion extracellular to periplasm (SBT_Dtex)
   D-glucitol [extracellular space] <-> D-glucitol [periplasm]

969. D sorbitol transport via PEPPyr PTS, periplasmatic (SBTptspp)
   Phosphoenolpyruvate [cytosol] + D-glucitol [periplasm] -> Pyruvate [cytosol] + D-Sorbitol 6-phosphate [cytosol]

970. beta-glucuronidase reaction product export Sb-611855 (Intermediate Of M3), periplasmatic (SB_611855tepp)
   Sb-611855 (Intermediate Of M3) [cytosol] -> Sb-611855 (Intermediate Of M3) [periplasm]

971. Sb-611855 (Intermediate Of M3) diffusion extracellular to periplasm (SB_611855tex)
   Sb-611855 (Intermediate Of M3) [extracellular space] <-> Sb-611855 (Intermediate Of M3) [periplasm]

972. beta-glucuronidase reaction product export Sb_Y (Intermediate Of M4), periplasmatic (SB_Ytepp)
   Sb_Y (Intermediate Of M4) [cytosol] -> Sb_Y (Intermediate Of M4) [periplasm]

973. Sb_Y (Intermediate Of M4) diffusion extracellular to periplasm (SB_Ytex)
   Sb_Y (Intermediate Of M4) [extracellular space] <-> Sb_Y (Intermediate Of M4) [periplasm]

974. SCH 488128 diffusion extracellular to periplasm (SCH_488128tex)
   SCH 488128 [extracellular space] <-> SCH 488128 [periplasm]

975. Glucuronate transport in via proton symport SCH 488128, periplasmatic (SCH_488128t2pp)
   proton [periplasm] + SCH 488128 [periplasm] -> proton [cytosol] + SCH 488128 [cytosol]

976. SCH 57871 Glucuronide diffusion extracellular to periplasm (SCH_57871_GLCtex)
   SCH 57871 Glucuronide [extracellular space] <-> SCH 57871 Glucuronide [periplasm]

977. Glucuronate transport in via proton symport SCH 57871 Glucuronide, periplasmatic (SCH_57871_GLCt2pp)
   proton [periplasm] + SCH 57871 Glucuronide [periplasm] -> proton [cytosol] + SCH 57871 Glucuronide [cytosol]

978. beta-glucuronidase reaction product export SCH 57871, periplasmatic (SCH_57871tepp)
   SCH 57871 [cytosol] -> SCH 57871 [periplasm]